Vitamin B6 metabolism in Bacteroides fragilis
Subsystem of 817.86 (emmamglass/PATHGENN), a genome-scale metabolic model of Bacteroides fragilis. It holds 14 reactions and 11 genes.
The model file names no subsystems; reactions are grouped by the subsystem or pathway that their identifiers have in BiGG, VMH, KEGG or MetaCyc, so a group may be only a fragment of its pathway.
Gene identifiers with a prefix, such as bur:Bcep18194_B2855, appear to be sequence matches in KEGG and can belong to other species.

- Pyridoxol + NADP <=> Pyridoxal + NADPH + H+ in the cytosol. PYRIDOXINE-4-DEHYDROGENASE-RXN (EC 1.1.1.65), encoded by bur:Bcep18194_B2855 or ebg:FAI37_18135.
- ATP + Pyridoxal <=> ADP + Pyridoxal phosphate + H+ in the cytosol. Rxnbwi-11.D (EC 2.7.1.35), encoded by bfr:BF3591.
- 4-Phosphoerythronate + NAD <=> 2-Oxo-3-hydroxy-4-phosphobutanoate + NADH + H+ in the cytosol. 4-phospho-D-erythronate:NAD+ 2-oxidoreductase (EC 1.1.1.290), encoded by bfs:BF9343_0179.
- 4-(Phosphonooxy)-threonine + 2-Oxoglutarate <=> L-Glutamate + 2-Oxo-3-hydroxy-4-phosphobutanoate in the cytosol. O-Phospho-4-hydroxy-L-threonine:2-oxoglutarate aminotransferase (EC 2.6.1.52), encoded by bfr:BF2018.
- O2 + Pyridoxol => H2O2 + Pyridoxal in the cytosol. Pyridoxine:oxygen oxidoreductase (deaminating) (EC 1.1.3.12, 1.4.3.5), encoded by bfr:BF1453 or clj:CLJU_c32260.
- PM + H2O + O2 => NH3 + H2O2 + Pyridoxal in the cytosol. Pyridoxamine:oxygen oxidoreductase (deaminating) (EC 1.4.3.5), encoded by bfr:BF1453 or clj:CLJU_c32260.
- 4-(Phosphonooxy)-threonine + NAD <=> 2-Amino-3-oxo-4-phosphonooxybutyrate + NADH + H+ in the cytosol. NAD-dependent threonine 4-phosphate dehydrogenase (EC 1.1.1.262), encoded by bfr:BF1080.
- H+ + 2-Amino-3-oxo-4-phosphonooxybutyrate => CO2 + 3-Amino-2-oxopropyl phosphate in the cytosol. rxn05116, encoded by bfr:BF1080.
- 3-Amino-2-oxopropyl phosphate + 1-deoxy-D-xylulose5-phosphate => Pyridoxine phosphate + 2 H2O + Phosphate + H+ in the cytosol. pyridoxine 5'-phosphate synthase (EC 2.6.99.2), encoded by bfr:BF3967 or tav:G4V39_10210.
- O2 + Pyridoxine phosphate => Pyridoxal phosphate + H2O2 in the cytosol. 1.4.3.5 (Plastidal), encoded by bfr:BF1453 or clj:CLJU_c32260.
- ATP + Pyridoxol <=> ADP + H+ + Pyridoxine phosphate in the cytosol. 2.7.1.35 (Plastidal) (EC 2.7.1.-), encoded by bfr:BF3591.
- ATP + PM <=> ADP + H+ + Pyridoxamine phosphate in the cytosol. 2.7.1.35 (Plastidal), encoded by bfr:BF3591.
- Pyridoxamine phosphate + H2O + O2 => NH3 + Pyridoxal phosphate + H2O2 in the cytosol. 1.4.3.5 (Plastidal), encoded by bfr:BF1453 or clj:CLJU_c32260.
- H2O + 4-(Phosphonooxy)-threonine => 4-Hydroxy-L-threonine + Phosphate in the cytosol. O-Phospho-4-hydroxy-L-threonine phospho-lyase (adding water) (EC 4.2.3.1), encoded by bfb:VU15_02220.